# Lipopolysaccharide biosynthesis - Tateyamaria sp. SN6-1
KEGG pathway taty00540
Organism: Tateyamaria sp. SN6-1 (Prokaryotes > Bacteria > Alphaproteobacteria > Tateyamaria)
Projected from a reference pathway through KEGG orthologs, so not all of it need apply to this organism.
Only part of this genome's gene assignments is listed here.
Class: Metabolism > Glycan biosynthesis and metabolism

Lipopolysaccharide (LPS) is the major component of the outer membrane of Gram-negative bacteria consisting of three domains: a hydrophobic anchor called lipid A, a non-repeating core oligosaccharide (OS) and a repetitive glycan polymer called O-antigen or O-polysaccharide (O-PS). The enzymes for the biosynthesis of lipid A are well conserved among Gram-negative bacterial species. The core OS connecting lipid A with O-antigen is divided into inner and outer parts. Five core types, K-12 and R1-R4, are identified in Escherichia coli, with the common inner part composed of Kdo (ketodeoxyoctulosonic acid) and Hep (heptose) residues and the outer part made of various sugar residues. O-antigen is the most variable part used for serotyping of pathogenic Escherichia coli, where about 170 types are known. All three domains are involved in toxicity, pathogenicity, antimicrobial resistance and other activities.

## Reactions
* UDP-N-acetyl-alpha-D-glucosamine => UDP-3-O-(3-hydroxytetradecanoyl)-N-acetylglucosamine. (3R)-3-Hydroxytetradecanoyl-[acyl-carrier protein] + UDP-N-acetyl-alpha-D-glucosamine <=> Acyl-carrier protein + UDP-3-O-(3-hydroxytetradecanoyl)-N-acetylglucosamine (R04567, EC 2.3.1.129). Catalysed by UDP-N-acetylglucosamine acyltransferase: lpxA (ACERHN_18145).
* UDP-3-O-(3-hydroxytetradecanoyl)-N-acetylglucosamine => UDP-3-O-(3-hydroxytetradecanoyl)-D-glucosamine. UDP-3-O-(3-hydroxytetradecanoyl)-N-acetylglucosamine + H2O <=> UDP-3-O-(3-hydroxytetradecanoyl)-D-glucosamine + Acetate (R04587, EC 3.5.1.108). Catalysed by UDP-3-O-[3-hydroxymyristoyl] N-acetylglucosamine deacetylase: lpxC (ACERHN_02575).
* UDP-2,3-bis(3-hydroxytetradecanoyl)glucosamine + Lipid X => Lipid A disaccharide. UDP-2,3-bis(3-hydroxytetradecanoyl)glucosamine + Lipid X <=> UDP + Lipid A disaccharide (R04606, EC 2.4.1.182). Catalysed by lipid-A-disaccharide synthase: lpxB (ACERHN_18155).
* Lipid A disaccharide => 2,3,2'3'-Tetrakis(3-hydroxytetradecanoyl)-D-glucosaminyl-1,6-beta-D-glucosamine 1,4'-bisphosphate. ATP + Lipid A disaccharide <=> ADP + 2,3,2'3'-Tetrakis(3-hydroxytetradecanoyl)-D-glucosaminyl-1,6-beta-D-glucosamine 1,4'-bisphosphate (R04657, EC 2.7.1.130). Catalysed by tetraacyldisaccharide 4'-kinase: lpxK (ACERHN_11765).
